A KEGG organism pathway
Organism: Mycoplasmoides pneumoniae 309 (Prokaryotes > Bacteria > Mycoplasmatota > Mycoplasmoides)
Projected from a reference pathway through KEGG orthologs, so not all of it need apply to this organism.

Reaction sequence 1
(1) Glycerone phosphate <=> D-Glyceraldehyde 3-phosphate. D-Glyceraldehyde 3-phosphate <=> Glycerone phosphate (R01015, EC 5.3.1.1). Catalysed by triosephosphate isomerase (TIM): tpiA (MPNA6290).
(2) D-Glyceraldehyde 3-phosphate <=> 3-Phospho-D-glyceroyl phosphate. D-Glyceraldehyde 3-phosphate + Orthophosphate + NAD+ <=> 3-Phospho-D-glyceroyl phosphate + NADH + H+ (R01061, EC 1.2.1.12). Catalysed by glyceraldehyde 3-phosphate dehydrogenase (phosphorylating): gap (MPNA4300).
(3) 3-Phospho-D-glyceroyl phosphate <=> 3-Phospho-D-glycerate. ATP + 3-Phospho-D-glycerate <=> ADP + 3-Phospho-D-glyceroyl phosphate (R01512, EC 2.7.2.3). Catalysed by phosphoglycerate kinase: pgk (MPNA4290).
(4) 3-Phospho-D-glycerate <=> 2-Phospho-D-glycerate. 2-Phospho-D-glycerate <=> 3-Phospho-D-glycerate (R01518, EC 5.4.2.12). Catalysed by 2,3-bisphosphoglycerate-independent phosphoglycerate mutase: pgm (MPNA6280).
(5) 2-Phospho-D-glycerate <=> Phosphoenolpyruvate. 2-Phospho-D-glycerate <=> Phosphoenolpyruvate + H2O (R00658, EC 4.2.1.11). Catalysed by enolase 1/2/3: eno (MPNA6060).
(6) Phosphoenolpyruvate => Pyruvate. ATP + Pyruvate <=> ADP + Phosphoenolpyruvate (R00200, EC 2.7.1.40). Catalysed by pyruvate kinase: pyk (MPNA3030).

Reaction sequence 2
(1) Acetyl-CoA <=> Acetyl phosphate. Acetyl-CoA + Orthophosphate <=> CoA + Acetyl phosphate (R00230, EC 2.3.1.8). Catalysed by phosphate acetyltransferase: eutD_pta (MPNA4280).
(2) Acetyl phosphate <=> Acetate. ATP + Acetate <=> ADP + Acetyl phosphate (R00315, EC 2.7.2.1). Catalysed by acetate kinase: ackA (MPNA5330).

Reaction sequence 3 (genes listed for only part of it)
(1) alpha-D-Glucose => alpha-D-Glucose 6-phosphate. Reaction R01786 or R02189 or R09085. No gene is listed for this step.
(2) alpha-D-Glucose 6-phosphate <=> D-Fructose 6-phosphate (R13199, EC 5.3.1.9). Catalysed by glucose-6-phosphate isomerase: pgi (MPNA2500).
(3) D-Fructose 6-phosphate => D-Fructose 1,6-bisphosphate. ATP + D-Fructose 6-phosphate <=> ADP + D-Fructose 1,6-bisphosphate (R00756, EC 2.7.1.11). Catalysed by 6-phosphofructokinase 1: pfkA (MPNA3020).
(4) D-Fructose 1,6-bisphosphate <=> Glycerone phosphate + D-Glyceraldehyde 3-phosphate (R01068, EC 4.1.2.13). Catalysed by fructose-bisphosphate aldolase, class II: fba (MPNA0250).
(5) Glycerone phosphate <=> D-Glyceraldehyde 3-phosphate. Reaction R01015 (tpiA), as in step 1 of reaction sequence 1.
(6) D-Glyceraldehyde 3-phosphate <=> 3-Phospho-D-glyceroyl phosphate. Reaction R01061 (gap), as in step 2 of reaction sequence 1.
(7) 3-Phospho-D-glyceroyl phosphate <=> 3-Phospho-D-glycerate. Reaction R01512 (pgk), as in step 3 of reaction sequence 1.
(8) 3-Phospho-D-glycerate <=> 2-Phospho-D-glycerate. Reaction R01518 (pgm), as in step 4 of reaction sequence 1.
(9) 2-Phospho-D-glycerate <=> Phosphoenolpyruvate. Reaction R00658 (eno), as in step 5 of reaction sequence 1.
(10) Phosphoenolpyruvate => Pyruvate. Reaction R00200 (pyk), as in step 6 of reaction sequence 1.

Reaction sequence 4 (genes listed for only part of it)
(1) CO2 + D-Ribulose 1,5-bisphosphate => 3-Phospho-D-glycerate. Reaction R00024. No gene is listed for this step.
(2) 3-Phospho-D-glycerate <=> 3-Phospho-D-glyceroyl phosphate. Reaction R01512 (pgk), as in step 3 of reaction sequence 1.
(3) 3-Phospho-D-glyceroyl phosphate <=> D-Glyceraldehyde 3-phosphate. Reaction R01061 (gap), as in step 2 of reaction sequence 1.
(4) D-Glyceraldehyde 3-phosphate <=> Glycerone phosphate. Reaction R01015 (tpiA), as in step 1 of reaction sequence 1.
(5) D-Glyceraldehyde 3-phosphate + Glycerone phosphate <=> D-Fructose 1,6-bisphosphate. Reaction R01068 (fba), as in step 4 of reaction sequence 3.
(6) D-Fructose 1,6-bisphosphate => D-Fructose 6-phosphate. Reaction R00762. No gene is listed for this step.
(7) D-Fructose 6-phosphate + D-Glyceraldehyde 3-phosphate <=> D-Erythrose 4-phosphate + D-Xylulose 5-phosphate (R01067, EC 2.2.1.1). Catalysed by transketolase: tklB (MPNA0820).
(8) D-Erythrose 4-phosphate + Glycerone phosphate => Sedoheptulose 1,7-bisphosphate. Sedoheptulose 1,7-bisphosphate <=> Glycerone phosphate + D-Erythrose 4-phosphate (R01829, EC 4.1.2.13). Catalysed by fructose-bisphosphate aldolase, class II: fba.
(9) From the product of step 7: D-Erythrose 4-phosphate + D-Fructose 6-phosphate <=> Sedoheptulose 7-phosphate + D-Glyceraldehyde 3-phosphate. Reaction R08575. No gene is listed for this step.
(10) From the product of step 8: Sedoheptulose 1,7-bisphosphate => Sedoheptulose 7-phosphate. Reaction R01845. No gene is listed for this step.
(11) Sedoheptulose 7-phosphate + D-Glyceraldehyde 3-phosphate <=> D-Ribose 5-phosphate + D-Xylulose 5-phosphate (R01641, EC 2.2.1.1). Catalysed by transketolase: tklB.
(12) D-Ribose 5-phosphate <=> D-Ribulose 5-phosphate (R01056, EC 5.3.1.6). Catalysed by ribose 5-phosphate isomerase B: rpiB (MPNA5950).
(13) From the product of step 11: D-Xylulose 5-phosphate <=> D-Ribulose 5-phosphate. D-Ribulose 5-phosphate <=> D-Xylulose 5-phosphate (R01529, EC 5.1.3.1). Catalysed by ribulose-phosphate 3-epimerase: rpe (MPNA2510).
(14) D-Ribulose 5-phosphate => D-Ribulose 1,5-bisphosphate. Reaction R01523. No gene is listed for this step.

Further reactions
- Glycine => L-Serine. 5,10-Methylenetetrahydrofolate + Glycine + H2O <=> Tetrahydrofolate + L-Serine (R00945, EC 2.1.2.1). Catalysed by glycine hydroxymethyltransferase: glyA (MPNA5760).
- Glycine => Ammonia. Glycine + Tetrahydrofolate + NAD+ <=> 5,10-Methylenetetrahydrofolate + Ammonia + CO2 + NADH + H+ (R01221, EC 1.4.1.27). Catalysed by dihydrolipoyl dehydrogenase: pdhD (MPNA3900).
- 10-Formyltetrahydrofolate => 5,10-Methenyltetrahydrofolate. 5,10-Methenyltetrahydrofolate + H2O <=> 10-Formyltetrahydrofolate + H+ (R01655, EC 3.5.4.9). Catalysed by methylenetetrahydrofolate dehydrogenase (NADP+) / methenyltetrahydrofolate cyclohydrolase: folD (MPNA0170).
- 5,10-Methenyltetrahydrofolate => 5,10-Methylenetetrahydrofolate. 5,10-Methylenetetrahydrofolate + NADP+ <=> 5,10-Methenyltetrahydrofolate + NADPH (R01220, EC 1.5.1.5). Catalysed by methylenetetrahydrofolate dehydrogenase (NADP+) / methenyltetrahydrofolate cyclohydrolase: folD.
- Dihydrolipoylprotein => Lipoylprotein. Dihydrolipoylprotein + NAD+ <=> Lipoylprotein + NADH + H+ (R03815, EC 1.8.1.4). Catalysed by dihydrolipoyl dehydrogenase: pdhD.
- D-Ribose 5-phosphate <=> 5-Phospho-alpha-D-ribose 1-diphosphate. ATP + D-Ribose 5-phosphate <=> AMP + 5-Phospho-alpha-D-ribose 1-diphosphate (R01049, EC 2.7.6.1). Catalysed by ribose-phosphate pyrophosphokinase: prs (MPNA0730).
- Pyruvate => Acetyl-CoA. Pyruvate + CoA + NAD+ <=> Acetyl-CoA + CO2 + NADH + H+ (R00209, EC 1.2.1.104). Catalysed by pyruvate dehydrogenase E1 component subunit alpha: pdhA (MPNA3930); pyruvate dehydrogenase E1 component subunit beta: pdhB (MPNA3920); dihydrolipoyl dehydrogenase: pdhD; pyruvate dehydrogenase E2 component (dihydrolipoyllysine-residue acetyltransferase): pdhC (MPNA3910).
- 2-Oxoglutarate => Succinyl-CoA. 2-Oxoglutarate + CoA + NAD+ <=> Succinyl-CoA + CO2 + NADH + H+ (R08549, EC 1.2.1.105). Catalysed by dihydrolipoyl dehydrogenase: pdhD.
- alpha-D-Glucose 6-phosphate <=> beta-D-Fructose 6-phosphate (R02740, EC 5.3.1.9). Catalysed by glucose-6-phosphate isomerase: pgi.
- Ammonia => Carbamoyl phosphate. ATP + Ammonia + HCO3- <=> ADP + Carbamoyl phosphate + H2O (R00150, EC 2.7.2.2). Catalysed by carbamate kinase: arcC (MPNA3070).

This pathway is Carbon metabolism - Mycoplasmoides pneumoniae 309.
KEGG pathway mpm01200
Class: Pathway map

Modules complete in this genome
- Glycolysis, core module involving three-carbon compounds (M00002)
- PRPP biosynthesis, ribose-5P => PRPP (M00005)
- Phosphate acetyltransferase-acetate kinase pathway, acetyl-CoA => acetate (M00579)
- Pyruvate oxidation, pyruvate => acetyl-CoA (M00307)
